PHAs Metabolism in an organism or community that the file does not name
Subsystem of SRR9220135.asm1 (Gibbons-Lab/2021_microbiome_course_data), a genome-scale metabolic model of an organism or community that the file does not name. It holds 73 reactions and 3 genes.
The model file names no subsystems; reactions are grouped by the subsystem or pathway that their identifiers have in BiGG, VMH, KEGG or MetaCyc, so a group may be only a fragment of its pathway.

reaction | equation | compartment | EC | gene rule | PMID
3 Hydroxyacyl ACPCoA Transacylase | (R)-3-Hydroxyoctanoyl-[acyl-carrier protein] + CoA <-> Acyl carrier protein + (R)-Hydroxyoctanoyl-CoA | cytosol | - | - | -
R hydroxy acyl CoA thioesterase  C80 | (R)-Hydroxyoctanoyl-CoA + H2O -> 3 hydroxyoctanoic acid + CoA + H+ | cytosol | - | k141_266_9 | -
R 3 Hydroxyacid Acyl CoA Synthetase  C80 | 3 hydroxyoctanoic acid + ATP + CoA -> (R)-Hydroxyoctanoyl-CoA + AMP + Diphosphate | cytosol | - | k141_115_112 | -
3R  3 Hydroxyacyl CoANADP oxidoreductase | 3-Oxooctanoyl-CoA + H+ + NADPH <-> (R)-Hydroxyoctanoyl-CoA + NADP+ | cytosol | 1.1.1.36 | k141_245_52 | -
R 3 Hydroxyacid Acyl CoA Synthetase  C40 | ATP + (R)-3-Hydroxybutanoate + CoA -> (R)-3-Hydroxybutyryl-CoA + AMP + Diphosphate | cytosol | - | k141_115_112 | -
3 Hydroxy 4 Acetylthiobutanoyl CoA Hydrolase | 3 Hydroxy 4 acetylthiobutanyl CoA + H2O -> 3 Hydroxy 4 acetylthiobutanoic acid + CoA + H+ | cytosol | - | k141_266_9 | -
3R  3 Hydroxyacyl CoANADP oxidoreductase | 3-Oxodecanoyl-CoA + H+ + NADPH <-> (R)-Hydroxydecanoyl-CoA + NADP+ | cytosol | 1.1.1.36 | k141_245_52 | -
R hydroxy acyl CoA thioesterase  C100 | (R)-Hydroxydecanoyl-CoA + H2O -> 3 hydroxydecanoic acid + CoA + H+ | cytosol | - | k141_266_9 | -
R 3 Hydroxyacid Acyl CoA Synthetase  C100 | 3 hydroxydecanoic acid + ATP + CoA -> (R)-Hydroxydecanoyl-CoA + AMP + Diphosphate | cytosol | - | k141_115_112 | -
3R  3 Hydroxyacyl CoANADP oxidoreductase | 3 oxo 4Z decenoyl CoA + H+ + NADPH <-> 3 Hydroxy 4Z decenoyl CoA + NADP+ | cytosol | - | k141_245_52 | -
3 hydroxyacyl Coa dehydratase   R  3 hydroxy  4Z  decenyl CoA | 3 Hydroxy 4Z decenoyl CoA <-> 2 trans 4 cis decadienoyl CoA + H2O | cytosol | - | - | -
R hydroxy phenyl acyl CoA thioesterase  C101 | 3 Hydroxy 4Z decenoyl CoA + H2O -> 3 Hydroxy 4Z decenic acid + CoA + H+ | cytosol | - | k141_266_9 | -
R 3 Hydroxyacid Acyl CoA Synthetase  C101 | 3 Hydroxy 4Z decenic acid + ATP + CoA -> 3 Hydroxy 4Z decenoyl CoA + AMP + Diphosphate | cytosol | - | k141_115_112 | -
R  Hydroxyacyl CoANADP oxidoreductase | 3-Oxododecanoyl-CoA + H+ + NADPH <-> (R)-3-Hydroxydodecanoyl-CoA + NADP+ | cytosol | - | k141_245_52 | -
R hydroxy acyl CoA thioesterase  C120 | (R)-3-Hydroxydodecanoyl-CoA + H2O -> 3 Hydroxydodecanoic acid + CoA + H+ | cytosol | - | k141_266_9 | -
R 3 Hydroxyacid Acyl CoA Synthetase  C120 | 3 Hydroxydodecanoic acid + ATP + CoA -> (R)-3-Hydroxydodecanoyl-CoA + AMP + Diphosphate | cytosol | - | k141_115_112 | -
R  Hydroxyacyl CoANADP oxidoreductase | 3 oxo 5Z dodedecenyl CoA + H+ + NADPH <-> (R)-Hydroxydodecanoyl-5-en-CoA + NADP+ | cytosol | - | k141_245_52 | -
R hydroxy acyl CoA thioesterase  C121 | (R)-Hydroxydodecanoyl-5-en-CoA + H2O -> 3 Hydroxydodecanoic 5 en acid + CoA + H+ | cytosol | - | k141_266_9 | -
R 3 Hydroxyacid Acyl CoA Synthetase  C121 | 3 Hydroxydodecanoic 5 en acid + ATP + CoA -> (R)-Hydroxydodecanoyl-5-en-CoA + AMP + Diphosphate | cytosol | - | k141_115_112 | -
R  Hydroxyacyl CoANADP oxidoreductase | 3 oxo 6Z dodedecenyl CoA + H+ + NADPH <-> 3 hydroxy 6Z dodedecenyl CoA + NADP+ | cytosol | - | k141_245_52 | -
R hydroxy acyl CoA thioesterase  C121d6 | 3 hydroxy 6Z dodedecenyl CoA + H2O -> 3 Hydroxydodecanoic 6 en acid + CoA + H+ | cytosol | - | k141_266_9 | -
R 3 Hydroxyacid Acyl CoA Synthetase  C121d6 | 3 Hydroxydodecanoic 6 en acid + ATP + CoA -> 3 hydroxy 6Z dodedecenyl CoA + AMP + Diphosphate | cytosol | - | k141_115_112 | -
3R  3 Hydroxyacyl CoANADP oxidoreductase | 3-Oxotetradecanoyl-CoA + H+ + NADPH <-> (R)-3-hydroxytetradecanoyl-coa + NADP+ | cytosol | 1.1.1.36 | k141_245_52 | -
R hydroxy acyl CoA thioesterase  C140 | (R)-3-hydroxytetradecanoyl-coa + H2O -> 3 Hydroxytetradecanoic acid + CoA + H+ | cytosol | - | k141_266_9 | -
R 3 Hydroxyacid Acyl CoA Synthetase  C140 | 3 Hydroxytetradecanoic acid + ATP + CoA -> (R)-3-hydroxytetradecanoyl-coa + AMP + Diphosphate | cytosol | - | k141_115_112 | -
R  Hydroxyacyl CoANADP oxidoreductase | 3 oxo 5Z tetradecenyl CoA + H+ + NADPH <-> 3 hydroxy 5Z tetradecenyl CoA + NADP+ | cytosol | - | k141_245_52 | -
R hydroxy acyl CoA thioesterase  C141 | 3 hydroxy 5Z tetradecenyl CoA + H2O -> 3 hydroxy 5Z tetradecenic acid + CoA + H+ | cytosol | - | k141_266_9 | -
R 3 Hydroxyacid Acyl CoA Synthetase  C141 | 3 hydroxy 5Z tetradecenic acid + ATP + CoA -> 3 hydroxy 5Z tetradecenyl CoA + AMP + Diphosphate | cytosol | - | k141_115_112 | -
R  Hydroxyacyl CoANADP oxidoreductase | 3 oxo 7Z tetradecenyl CoA + H+ + NADPH <-> (R)-3-hydroxy-cis-myristol-7-eoyl-CoA + NADP+ | cytosol | - | k141_245_52 | -
R hydroxy acyl CoA thioesterase  C141 | (R)-3-hydroxy-cis-myristol-7-eoyl-CoA + H2O -> 3 hydroxy cis myristol 7 en + CoA + H+ | cytosol | - | k141_266_9 | -
R 3 Hydroxyacid Acyl CoA Synthetase  C141 | 3 hydroxy cis myristol 7 en + ATP + CoA -> (R)-3-hydroxy-cis-myristol-7-eoyl-CoA + AMP + Diphosphate | cytosol | - | k141_115_112 | -
R  Hydroxyacyl CoANADP oxidoreductase | 3 oxo 5Z 8Z tetradec dienyl CoA + H+ + NADPH <-> 3 hydroxy 5Z 8Z tetradecedienyl CoA + NADP+ | cytosol | - | k141_245_52 | -
R hydroxy acyl CoA thioesterase  C142 | 3 hydroxy 5Z 8Z tetradecedienyl CoA + H2O -> 3 hydroxy 5Z 8Z tetradecedienic acid + CoA + H+ | cytosol | - | k141_266_9 | -
R 3 Hydroxyacid Acyl CoA Synthetase  C142 | 3 hydroxy 5Z 8Z tetradecedienic acid + ATP + CoA -> 3 hydroxy 5Z 8Z tetradecedienyl CoA + AMP + Diphosphate | cytosol | - | k141_115_112 | -
3R  3 Hydroxyacyl CoANADP oxidoreductase | 3-Oxohexanoyl-CoA + H+ + NADPH <-> (R)-Hydroxyhexanoyl-CoA + NADP+ | cytosol | 1.1.1.36 | k141_245_52 | -
R hydroxy acyl CoA thioesterase  C60 | (R)-Hydroxyhexanoyl-CoA + H2O -> 3 hydroxyhexanoic acid + CoA + H+ | cytosol | - | k141_266_9 | -
R 3 Hydroxyacid Acyl CoA Synthetase  C60 | 3 hydroxyhexanoic acid + ATP + CoA -> (R)-Hydroxyhexanoyl-CoA + AMP + Diphosphate | cytosol | - | k141_115_112 | -
3R  3 Hydroxyacyl CoANADP oxidoreductase | 3 oxoheptanoyl CoA + H+ + NADPH <-> 3 Hydroxyheptanoyl CoA + NADP+ | cytosol | - | k141_245_52 | -
R hydroxy acyl CoA thioesterase  C70 | 3 Hydroxyheptanoyl CoA + H2O -> 3 hydroxyheptanoic acid + CoA + H+ | cytosol | - | k141_266_9 | -
R 3 Hydroxyacid Acyl CoA Synthetase  C70 | 3 hydroxyheptanoic acid + ATP + CoA -> 3 Hydroxyheptanoyl CoA + AMP + Diphosphate | cytosol | - | k141_115_112 | -
3R  3 Hydroxyacyl CoANADP oxidoreductase | 3 Oxononanoyl CoA + H+ + NADPH <-> 3 Hydroxynonanoyl CoA + NADP+ | cytosol | - | k141_245_52 | -
R hydroxy acyl CoA thioesterase  C90 | 3 Hydroxynonanoyl CoA + H2O -> 3 hydroxynonanoic acid + CoA + H+ | cytosol | - | k141_266_9 | -
R 3 Hydroxyacid Acyl CoA Synthetase  C90 | 3 hydroxynonanoic acid + ATP + CoA -> 3 Hydroxynonanoyl CoA + AMP + Diphosphate | cytosol | - | k141_115_112 | -
R  Hydroxyacyl CoANADP oxidoreductase | 3 Oxophenyldecanoyl CoA + H+ + NADPH <-> 3 Hydroxyphenyldecanoyl CoA + NADP+ | cytosol | - | k141_245_52 | -
R hydroxy phenyl acyl CoA thioesterase  Phenyl C100 | 3 Hydroxyphenyldecanoyl CoA + H2O -> 3 Hydroxy 10 phenyldecanoic acid + CoA + H+ | cytosol | - | k141_266_9 | -
R 3 Hydroxyacid Acyl CoA Synthetase  Phenyl C100 | 3 Hydroxy 10 phenyldecanoic acid + ATP + CoA -> 3 Hydroxyphenyldecanoyl CoA + AMP + Diphosphate | cytosol | - | k141_115_112 | -
R  Hydroxyacyl CoANADP oxidoreductase | 3 Oxophenylbutanoyl CoA + H+ + NADPH <-> 3 Hydroxyphenylbutanoyl CoA + NADP+ | cytosol | - | k141_245_52 | -
R hydroxy phenyl acyl CoA thioesterase  Phenyl C40 | 3 Hydroxyphenylbutanoyl CoA + H2O -> 3 Hydroxyphenylbutanoic acid + CoA + H+ | cytosol | - | k141_266_9 | -
R 3 Hydroxyacid Acyl CoA Synthetase  Phenyl C40 | 3 Hydroxyphenylbutanoic acid + ATP + CoA -> 3 Hydroxyphenylbutanoyl CoA + AMP + Diphosphate | cytosol | - | k141_115_112 | -
R  Hydroxyacyl CoANADP oxidoreductase | 3 Oxophenylpentanoyl CoA + H+ + NADPH <-> 3 Hydroxyphenylpentanoyl CoA + NADP+ | cytosol | - | k141_245_52 | -
R hydroxy phenyl acyl CoA thioesterase  Phenyl C50 | 3 Hydroxyphenylpentanoyl CoA + H2O -> 3 Hydroxy 5 phenylpentanoic acic + CoA + H+ | cytosol | - | k141_266_9 | -
R 3 Hydroxyacid Acyl CoA Synthetase  Phenyl C50 | 3 Hydroxy 5 phenylpentanoic acic + ATP + CoA -> 3 Hydroxyphenylpentanoyl CoA + AMP + Diphosphate | cytosol | - | k141_115_112 | -
R  Hydroxyacyl CoANADP oxidoreductase | 3 Oxophenylhexanoyl CoA + H+ + NADPH <-> 3 Hydroxyphenylhexanoyl CoA + NADP+ | cytosol | - | k141_245_52 | -
R hydroxy phenyl acyl CoA thioesterase  Phenyl C60 | 3 Hydroxyphenylhexanoyl CoA + H2O -> 3 Hydroxy 6 phenylhexanoic acid + CoA + H+ | cytosol | - | k141_266_9 | -
R 3 Hydroxyacid Acyl CoA Synthetase  Phenyl C60 | 3 Hydroxy 6 phenylhexanoic acid + ATP + CoA -> 3 Hydroxyphenylhexanoyl CoA + AMP + Diphosphate | cytosol | - | k141_115_112 | -
R  Hydroxyacyl CoANADP oxidoreductase | 3 Oxophenylheptanoyl CoA + H+ + NADPH <-> 3 Hydroxyphenylheptanoyl CoA + NADP+ | cytosol | - | k141_245_52 | -
R hydroxy phenyl acyl CoA thioesterase  Phenyl C70 | 3 Hydroxyphenylheptanoyl CoA + H2O -> 3 Hydroxy 7 phenylheptanoic acid + CoA + H+ | cytosol | - | k141_266_9 | -
R 3 Hydroxyacid Acyl CoA Synthetase  Phenyl C70 | 3 Hydroxy 7 phenylheptanoic acid + ATP + CoA -> 3 Hydroxyphenylheptanoyl CoA + AMP + Diphosphate | cytosol | - | k141_115_112 | -
R  Hydroxyacyl CoANADP oxidoreductase | 3 Oxophenyloctanoyl CoA + H+ + NADPH <-> 3 Hydroxyphenyloctanoyl CoA + NADP+ | cytosol | - | k141_245_52 | -
R hydroxy phenyl acyl CoA thioesterase  Phenyl C80 | 3 Hydroxyphenyloctanoyl CoA + H2O -> 3 Hydroxy 8 phenyloctanoic acid + CoA + H+ | cytosol | - | k141_266_9 | -
R 3 Hydroxyacid Acyl CoA Synthetase  Phenyl C80 | 3 Hydroxy 8 phenyloctanoic acid + ATP + CoA -> 3 Hydroxyphenyloctanoyl CoA + AMP + Diphosphate | cytosol | - | k141_115_112 | -
R  Hydroxyacyl CoANADP oxidoreductase | 3 Oxophenylnonanoyl CoA + H+ + NADPH <-> 3 Hydroxyphenylnonanoyl CoA + NADP+ | cytosol | - | k141_245_52 | -
R hydroxy phenyl acyl CoA thioesterase  Phenyl C90 | 3 Hydroxyphenylnonanoyl CoA + H2O -> 3 Hydroxy 9 phenylnonanoic acid + CoA + H+ | cytosol | - | k141_266_9 | -
R 3 Hydroxyacid Acyl CoA Synthetase  Phenyl C90 | 3 Hydroxy 9 phenylnonanoic acid + ATP + CoA -> 3 Hydroxyphenylnonanoyl CoA + AMP + Diphosphate | cytosol | - | k141_115_112 | -
R  Hydroxyacyl CoANADP oxidoreductase | 3 Oxo 6 acetylthiohexanoyl CoA + H+ + NADPH <-> 3 Hydroxy 6 acetylthiohexanoyl CoA + NADP+ | cytosol | - | k141_245_52 | -
R hydroxy acetylthio acyl CoA thioesterase  Acetylthio C60 | 3 Hydroxy 6 acetylthiohexanoyl CoA + H2O -> 3 Hydroxy 6acetylthiohexanoic acid + CoA + H+ | cytosol | - | k141_266_9 | -
R 3 Hydroxyacid Acyl CoA Synthetase  Acetylthio C60 | 3 Hydroxy 6acetylthiohexanoic acid + ATP + CoA -> 3 Hydroxy 6 acetylthiohexanoyl CoA + AMP + Diphosphate | cytosol | - | k141_115_112 | -
R 3 Hydroxyacid Acyl CoA Synthetase  C160 | 3 Hydroxyhexadecanoic acid + ATP + CoA -> 3 Hydroxyhexadecanoyl CoA + AMP + Diphosphate | cytosol | - | k141_115_112 | -
R hydroxy acyl CoA thioesterase  C160 | 3 Hydroxyhexadecanoyl CoA + H2O -> 3 Hydroxyhexadecanoic acid + CoA + H+ | cytosol | - | k141_266_9 | -
R 3 Hydroxyacid Acyl CoA Synthetase  C50 | 3 Hydroxypentanoic acid + ATP + CoA -> 3 Hydroxpypentoyl CoA + AMP + Diphosphate | cytosol | - | k141_115_112 | -
R hydroxy acyl CoA thioesterase  C50 | 3 Hydroxpypentoyl CoA + H2O -> 3 Hydroxypentanoic acid + CoA + H+ | cytosol | - | k141_266_9 | -
R 3 Hydroxyacid Acyl CoA Synthetase  Acetylthio C40 | 3 Hydroxy 4 acetylthiobutanoic acid + ATP + CoA -> 3 Hydroxy 4 acetylthiobutanyl CoA + AMP + Diphosphate | cytosol | - | k141_115_112 | -
R hydroxy acetylthio acyl CoA thioesterase  Acetylthio C40 | 3 Hydroxy 4 acetylthiobutanyl CoA + H2O -> 3 Hydroxy 4 acetylthiobutanoic acid + CoA + H+ | cytosol | - | k141_266_9 | -